Cardiolipin Biosynthesis CL(12:0/22:0/i-24:0/25:0) (SMP0266011)

Organism: Mus musculus
Category: Metabolite Pathway / Metabolic

Description
Cardiolipin (CL) is an important component of the inner mitochondrial membrane where it constitutes about 20% of the total lipid composition. It is essential for the optimal function of numerous enzymes that are involved in mitochondrial energy metabolism (Wikipedia). Cardiolipin biosynthesis occurs mainly in the mitochondria, but there also exists an alternative synthesis route for CDP-diacylglycerol that takes place in the endoplasmic reticulum. This second route may supplement this pathway. All membrane-localized enzymes are coloured dark green in the image. First, dihydroxyacetone phosphate (or glycerone phosphate) from glycolysis is used by the cytosolic enzyme glycerol-3-phosphate dehydrogenase [NAD(+)] to synthesize sn-glycerol 3-phosphate. Second, the mitochondrial outer membrane enzyme glycerol-3-phosphate acyltransferase esterifies an acyl-group to the sn-1 position of sn-glycerol 3-phosphate to form 1-acyl-sn-glycerol 3-phosphate (lysophosphatidic acid or LPA). Third, the enzyme 1-acyl-sn-glycerol-3-phosphate acyltransferase converts LPA into phosphatidic acid (PA or 1,2-diacyl-sn-glycerol 3-phosphate) by esterifying an acyl-group to the sn-2 position of the glycerol backbone. PA is then transferred to the inner mitochondrial membrane to continue cardiolipin synthesis. Fourth, magnesium-dependent phosphatidate cytidylyltransferase catalyzes the conversion of PA into CDP-diacylglycerol. Fifth, CDP-diacylglycerol--glycerol-3-phosphate 3-phosphatidyltransferase synthesizes phosphatidylglycerophosphate (PGP). Sixth, phosphatidylglycerophosphatase and protein-tyrosine phosphatase dephosphorylates PGP to form phosphatidylglycerol (PG). Last, cardiolipin synthase catalyzes the synthesis of cardiolipin by transferring a phosphatidyl group from a second CDP-diacylglycerol to PG. It requires a divalent metal cation cofactor.

References
PMID 3027100, PMID 3755721, PMID 3015943, PMID 1721057, PMID 16682971, PMID 16141072